Pyrimidine metabolism in an organism or community that the file does not name
Subsystem of Peptoniphilus_7 (cgj-tang/MAMBO_MCMC_run), a genome-scale metabolic model of an organism or community that the file does not name. It holds 54 reactions and 36 genes.
The model file names no subsystems; reactions are grouped by the subsystem or pathway that their identifiers have in BiGG, VMH, KEGG or MetaCyc, so a group may be only a fragment of its pathway.

reaction | equation | compartment | EC | gene rule | PMID
rxn01018_c0: Carbamoyl-phosphate:L-aspartate carbamoyltransferase | L-Aspartate + Carbamoylphosphate => Phosphate + 2 H+ + N-Carbamoyl-L-aspartate | cytosol_0 | 2.1.3.2 | (kb|g.3437.peg.1703) or (kb|g.3437.peg.1340) | -
rxn01465_c0: (S)-Dihydroorotate amidohydrolase | H2O + S-Dihydroorotate <=> H+ + N-Carbamoyl-L-aspartate | cytosol_0 | 3.5.2.3 | kb|g.3437.peg.257 | -
rxn01626_c0: 5,6-Dihydrouracil amidohydrolase | H2O + Hydrouracil => H+ + 3-Ureidopropanoate | cytosol_0 | 3.5.2.2 | kb|g.3437.peg.1653 | -
rxn00714_c0: P1,P4-Bis(5'-nucleosyl)-tetraphosphate nucleotidohydrolase | H2O + UppppU => UTP + UMP | cytosol_0 | 3.6.1.17 | kb|g.3437.peg.1518 | -
rxn00410_c0: UTP:ammonia ligase(ADP-forming) | ATP + NH3 + UTP <=> ADP + Phosphate + CTP + 2 H+ | cytosol_0 | 6.3.4.2 | kb|g.3437.peg.1461 | -
rxn05235_c0: Ribonucleotide reductase: CTP | CTP + trdrd => H2O + dCTP + trdox | cytosol_0 | 1.17.4.2 | kb|g.3437.peg.1657 | -
rxn01674_c0: dCTP:uridine 5'-phosphotransferase | Uridine + dCTP <=> UMP + dCDP | cytosol_0 | 2.7.1.48 | kb|g.3437.peg.2 | -
rxn01370_c0: dGTP:uridine 5'-phosphotransferase | dGTP + Uridine <=> UMP + dGDP | cytosol_0 | 2.7.1.48 | kb|g.3437.peg.2 | -
rxn01516_c0: dTTP:uridine 5'-phosphotransferase | Uridine + TTP <=> UMP + dTDP | cytosol_0 | 2.7.1.48 | kb|g.3437.peg.2 | -
rxn00708_c0: Uridine 5'-monophosphate phosphohydrolase | H2O + UMP => Phosphate + H+ + Uridine | cytosol_0 | 3.1.3.5 | kb|g.3437.peg.78 | -
rxn00715_c0: ITP:uridine 5'-phosphotransferase | ITP + Uridine <=> IDP + UMP | cytosol_0 | 2.7.1.48 | kb|g.3437.peg.2 | -
rxn00707_c0: ITP:cytidine 5'-phosphotransferase | ITP + Cytidine <=> CMP + IDP | cytosol_0 | 2.7.1.48 | kb|g.3437.peg.487 | -
rxn00712_c0: UTP:uridine 5'-phosphotransferase | UTP + Uridine <=> UDP + UMP | cytosol_0 | 2.7.1.48 | kb|g.3437.peg.2 | -
rxn01679_c0: dUTP:uridine 5'-phosphotransferase | Uridine + dUTP <=> UMP + dUDP | cytosol_0 | 2.7.1.48 | kb|g.3437.peg.2 | -
rxn01129_c0: dATP:uridine 5'-phosphotransferase | dATP + Uridine <=> UMP + dADP | cytosol_0 | 2.7.1.48 | kb|g.3437.peg.2 | -
rxn00119_c0: ATP:nucleoside-phosphate phosphotransferase | ATP + UMP <=> ADP + UDP | cytosol_0 | 2.7.4.14, 2.7.4.22, 2.7.4.4 | kb|g.3437.peg.1926 | -
rxn00709_c0: ATP:uridine 5'-phosphotransferase | ATP + Uridine <=> ADP + UMP | cytosol_0 | 2.7.1.48 | kb|g.3437.peg.2 | -
rxn00713_c0: GTP:uridine 5'-phosphotransferase | GTP + Uridine <=> GDP + UMP | cytosol_0 | 2.7.1.48 | kb|g.3437.peg.2 | -
rxn01128_c0: dATP:cytidine 5'-phosphotransferase | dATP + Cytidine <=> CMP + dADP | cytosol_0 | 2.7.1.48 | kb|g.3437.peg.2 | -
rxn01706_c0: dUTP:cytidine 5'-phosphotransferase | dUTP + Cytidine <=> CMP + dUDP | cytosol_0 | 2.7.1.48 | kb|g.3437.peg.2 | -
rxn01517_c0: ATP:dTMP phosphotransferase | ATP + dUMP <=> ADP + dUDP | cytosol_0 | 2.7.4.4, 2.7.4.9 | kb|g.3437.peg.1926 | -
rxn01366_c0: Uridine:orthophosphate ribosyltransferase | Phosphate + H+ + Uridine <=> Uracil + Ribose 1-phosphate | cytosol_0 | 2.4.2.2, 2.4.2.3 | (kb|g.3437.peg.1075) or (kb|g.3437.peg.82) | -
rxn00776_c0: Uracil hydro-lyase (adding D-ribose 5-phosphate) | Uracil + ribose-5-phosphate => H2O + Pseudouridine 5'-phosphate | cytosol_0 | 3.2.-.-, 4.2.1.70 | ((kb|g.3437.peg.512) and (kb|g.3437.peg.267)) or unknown genes and ((kb|g.3437.peg.466) or (kb|g.3437.peg.1826)) and (kb|g.3437.peg.717) and (kb|g.3437.peg.336)) | -
rxn01799_c0: deoxyuridine:orthophosphate 2-deoxy-D-ribosyltransferase | Phosphate + H+ + Deoxyuridine <=> Uracil + deoxyribose-1-phosphate | cytosol_0 | 2.4.2.1, 2.4.2.23, 2.4.2.3 | (kb|g.3437.peg.82) or ((kb|g.3437.peg.802) or (kb|g.3437.peg.1929) or (kb|g.3437.peg.769)) | -
rxn01648_c0: Cytidine:orthophosphate alpha-D-ribosyltransferase | Phosphate + H+ + Cytidine <=> Cytosine + Ribose 1-phosphate | cytosol_0 | 2.4.2.2 | kb|g.3437.peg.82 | -
rxn01515_c0: dTTP:cytidine 5'-phosphotransferase | TTP + Cytidine <=> CMP + dTDP | cytosol_0 | 2.7.1.48 | kb|g.3437.peg.2 | -
rxn01513_c0: ATP:dTMP phosphotransferase | ATP + dTMP <=> ADP + dTDP | cytosol_0 | 2.7.4.12, 2.7.4.13, 2.7.4.9 | kb|g.3437.peg.1200 | -
rxn01510_c0: dGTP:cytidine 5'-phosphotransferase | dGTP + Cytidine <=> CMP + dGDP | cytosol_0 | 2.7.1.48 | kb|g.3437.peg.2 | -
rxn01219_c0: ATP:CMP phosphotransferase | ATP + dCMP <=> ADP + dCDP | cytosol_0 | 2.7.4.14, 2.7.4.25 | kb|g.3437.peg.487 | -
rxn01705_c0: dCTP:cytidine 5'-phosphotransferase | dCTP + Cytidine <=> CMP + dCDP | cytosol_0 | 2.7.1.48 | kb|g.3437.peg.2 | -
rxn05289_c0: TRDR | NADPH + H+ + trdox <=> NADP + trdrd | cytosol_0 | 1.6.4.5, 1.8.1.9 | (kb|g.3437.peg.16) or (kb|g.3437.peg.1757) or (kb|g.3437.peg.1437) | -
rxn05236_c0: Ribonucleotide reductase: UTP | UTP + trdrd => H2O + dUTP + trdox | cytosol_0 | 1.17.4.2 | kb|g.3437.peg.1657 | -
rxn01519_c0: dUTP nucleotidohydrolase | H2O + dUTP => PPi + dUMP | cytosol_0 | 3.6.1.19, 3.6.1.23 | kb|g.3437.peg.38 | -
rxn01518_c0: ATP:deoxyuridine 5'-phosphotransferase | ATP + Deoxyuridine <=> ADP + dUMP | cytosol_0 | 2.7.1.21 | kb|g.3437.peg.4 | -
rxn01521_c0: 5'-nucleotidase (dUMP) | H2O + dUMP => Phosphate + H+ + Deoxyuridine | cytosol_0 | 3.1.3.5 | kb|g.3437.peg.78 | -
rxn04464_c0: 5,10-methylenetetrahydrofolate,FADH2:dUMP C-methyltransferase | 5-10-Methylenetetrahydrofolate + dUMP + FADH2 => FAD + Tetrahydrofolate + dTMP | cytosol_0 | 2.1.1.148 | unknown gene | -
rxn01143_c0: ATP:thymidine 5'-phosphotransferase | ATP + Thymidine <=> ADP + dTMP | cytosol_0 | 2.7.1.21 | kb|g.3437.peg.4 | -
rxn01145_c0: Thymidylate 5'-phosphohydrolase | H2O + dTMP => Phosphate + H+ + Thymidine | cytosol_0 | 3.1.3.35, 3.1.3.5 | kb|g.3437.peg.78 | -
rxn06076_c0: 2'-Deoxycytidine diphosphate:oxidized-thioredoxin 2'-oxidoreductase | CDP + trdrd => H2O + dCDP + trdox | cytosol_0 | 1.17.4.1 | (kb|g.3437.peg.493) or (kb|g.3437.peg.625) | -
rxn06075_c0: 2'-Deoxyuridine 5'-diphosphate:oxidized-thioredoxin | UDP + trdrd => H2O + dUDP + trdox | cytosol_0 | 1.17.4.1 | (kb|g.3437.peg.493) or (kb|g.3437.peg.625) | -
rxn00368_c0: UTP:cytidine 5'-phosphotransferase | UTP + Cytidine <=> UDP + CMP | cytosol_0 | 2.7.1.48 | kb|g.3437.peg.2 | -
rxn00412_c0: UTP:ammonia ligase(ADP-forming) | H2O + ATP + L-Glutamine + UTP => ADP + Phosphate + L-Glutamate + CTP + 2 H+ | cytosol_0 | 6.3.4.2 | kb|g.3437.peg.1461 | -
rxn01360_c0: (S)-Dihydroorotate:oxygen oxidoreductase | O2 + S-Dihydroorotate => H2O2 + Orotate | cytosol_0 | 1.3.3.1, 1.3.98.1 | (kb|g.3437.peg.1588) and (kb|g.3437.peg.1840) | -
rxn01362_c0: Orotidine-5'-phosphate:pyrophosphate phosphoribosyltransferase | PRPP + Orotate => PPi + Orotidylic acid | cytosol_0 | 2.4.2.10 | kb|g.3437.peg.945 | -
rxn00710_c0: Orotidine-5'-phosphate carboxy-lyase | H+ + Orotidylic acid => CO2 + UMP | cytosol_0 | 4.1.1.23 | kb|g.3437.peg.472 | -
rxn00363_c0: Cytidine-5'-monophosphate phosphohydrolase | H2O + CMP => Phosphate + H+ + Cytidine | cytosol_0 | 3.1.3.5, 3.1.3.91 | kb|g.3437.peg.78 | -
rxn00369_c0: GTP:cytidine 5'-phosphotransferase | GTP + Cytidine <=> GDP + CMP | cytosol_0 | 2.7.1.-, 2.7.1.48 | kb|g.3437.peg.2 | -
rxn01368_c0: Cytidine aminohydrolase | H2O + H+ + Cytidine => NH3 + Uridine | cytosol_0 | 3.5.4.5 | kb|g.3437.peg.1434 | -
rxn00365_c0: ATP:cytidine 5'-phosphotransferase | ATP + Cytidine <=> ADP + CMP | cytosol_0 | 2.7.1.-, 2.7.1.213, 2.7.1.48 | kb|g.3437.peg.2 | -
rxn00364_c0: ATP:CMP phosphotransferase | ATP + CMP <=> ADP + CDP | cytosol_0 | 2.7.4.14, 2.7.4.25 | kb|g.3437.peg.487 | -
rxn01218_c0: 2'-Deoxycytidine 5'-monophosphate phosphohydrolase | H2O + dCMP => Phosphate + H+ + Deoxycytidine | cytosol_0 | 3.1.3.-, 3.1.3.5 | kb|g.3437.peg.78 | -
rxn01800_c0: Deoxycytidine aminohydrolase | H2O + H+ + Deoxycytidine => NH3 + Deoxyuridine | cytosol_0 | 3.5.4.14, 3.5.4.5 | kb|g.3437.peg.1434 | -
rxn02190_c0: 5,6-Dihydrothymine amidohydrolase | H2O + Dihydrothymine => H+ + 3-Ureidoisobutyrate | cytosol_0 | 3.5.2.2 | kb|g.3437.peg.1653 | -
rxn01217_c0: dCMP aminohydrolase | H2O + H+ + dCMP => NH3 + dUMP | cytosol_0 | 3.5.4.12 | kb|g.3437.peg.935 | -